# Cardiolipin Biosynthesis CL(15:0/i-15:0/17:0/23:0) (SMP0663396)

Organism: Rattus norvegicus
Category: Metabolite Pathway / Metabolic
Propagated by homology from SMP0222883

## Description
Cardiolipin (CL) is an important component of the inner mitochondrial membrane where it constitutes about 20% of the total lipid composition. It is essential for the optimal function of numerous enzymes that are involved in mitochondrial energy metabolism (Wikipedia). Cardiolipin biosynthesis occurs mainly in the mitochondria, but there also exists an alternative synthesis route for CDP-diacylglycerol that takes place in the endoplasmic reticulum. This second route may supplement this pathway. All membrane-localized enzymes are coloured dark green in the image. First, dihydroxyacetone phosphate (or glycerone phosphate) from glycolysis is used by the cytosolic enzyme glycerol-3-phosphate dehydrogenase [NAD(+)] to synthesize sn-glycerol 3-phosphate. Second, the mitochondrial outer membrane enzyme glycerol-3-phosphate acyltransferase esterifies an acyl-group to the sn-1 position of sn-glycerol 3-phosphate to form 1-acyl-sn-glycerol 3-phosphate (lysophosphatidic acid or LPA). Third, the enzyme 1-acyl-sn-glycerol-3-phosphate acyltransferase converts LPA into phosphatidic acid (PA or 1,2-diacyl-sn-glycerol 3-phosphate) by esterifying an acyl-group to the sn-2 position of the glycerol backbone. PA is then transferred to the inner mitochondrial membrane to continue cardiolipin synthesis. Fourth, magnesium-dependent phosphatidate cytidylyltransferase catalyzes the conversion of PA into CDP-diacylglycerol. Fifth, CDP-diacylglycerol--glycerol-3-phosphate 3-phosphatidyltransferase synthesizes phosphatidylglycerophosphate (PGP). Sixth, phosphatidylglycerophosphatase and protein-tyrosine phosphatase dephosphorylates PGP to form phosphatidylglycerol (PG). Last, cardiolipin synthase catalyzes the synthesis of cardiolipin by transferring a phosphatidyl group from a second CDP-diacylglycerol to PG. It requires a divalent metal cation cofactor.

## References
PMID 15057822, PMID 22673903, PMID 15489334, PMID 15632090